Carbon metabolism - Kitasatospora sp. CMC57
KEGG pathway kic01200
Organism: Kitasatospora sp. CMC57 (Prokaryotes > Bacteria > Actinomycetota > Kitasatospora)
Derived from the reference map by orthology, which does not show that the pathway is active here.
Only part of this genome's gene assignments is listed here.
Class: Pathway map

[Glycolysis (Embden-Meyerhof pathway), glucose => pyruvate (module M00001, complete in this genome)]
Step 1: alpha-D-Glucose => alpha-D-Glucose 6-phosphate. ATP + alpha-D-Glucose <=> ADP + alpha-D-Glucose 6-phosphate (R01786, EC 2.7.1.2). Catalysed by glucokinase: KCMC57_up15080.
Step 2: alpha-D-Glucose 6-phosphate <=> D-Fructose 6-phosphate (R13199, EC 5.3.1.9). Catalysed by glucose-6-phosphate isomerase: pgi (KCMC57_up43260).
Step 3: D-Fructose 6-phosphate => D-Fructose 1,6-bisphosphate. ATP + D-Fructose 6-phosphate <=> ADP + D-Fructose 1,6-bisphosphate (R00756, EC 2.7.1.11). Catalysed by ATP-dependent phosphofructokinase / diphosphate-dependent phosphofructokinase: KCMC57_up56550.
Step 4: D-Fructose 1,6-bisphosphate <=> Glycerone phosphate + D-Glyceraldehyde 3-phosphate. Reaction R01068.
Step 5: Glycerone phosphate <=> D-Glyceraldehyde 3-phosphate. D-Glyceraldehyde 3-phosphate <=> Glycerone phosphate (R01015, EC 5.3.1.1). Catalysed by triosephosphate isomerase (TIM): tpiA (KCMC57_up19220).
Step 6: D-Glyceraldehyde 3-phosphate <=> 3-Phospho-D-glyceroyl phosphate. D-Glyceraldehyde 3-phosphate + Orthophosphate + NAD+ <=> 3-Phospho-D-glyceroyl phosphate + NADH + H+ (R01061, EC 1.2.1.12). Catalysed by glyceraldehyde 3-phosphate dehydrogenase (phosphorylating): gap (KCMC57_up19240).
Step 7: 3-Phospho-D-glyceroyl phosphate <=> 3-Phospho-D-glycerate. Reaction R01512.
Step 8: 3-Phospho-D-glycerate <=> 2-Phospho-D-glycerate. Reaction R01518.
Step 9: 2-Phospho-D-glycerate <=> Phosphoenolpyruvate. 2-Phospho-D-glycerate <=> Phosphoenolpyruvate + H2O (R00658, EC 4.2.1.11). Catalysed by enolase 1/2/3: eno (KCMC57_up26890).
Step 10: Phosphoenolpyruvate => Pyruvate. ATP + Pyruvate <=> ADP + Phosphoenolpyruvate (R00200, EC 2.7.1.40). Catalysed by pyruvate kinase: pyk_1 (KCMC57_up23520), pyk_2 (KCMC57_up49960).

[Pentose phosphate pathway, oxidative phase, glucose-6P => ribulose-5P (module M00006, complete in this genome)]
Step 1: beta-D-Glucose 6-phosphate => D-Glucono-1,5-lactone 6-phosphate. beta-D-Glucose 6-phosphate + NADP+ <=> D-Glucono-1,5-lactone 6-phosphate + NADPH + H+ (R02736, EC 1.1.1.363, 1.1.1.49). Catalysed by glucose-6-phosphate 1-dehydrogenase: zwf (KCMC57_up19170). Alternatively: beta-D-Glucose 6-phosphate + NAD+ <=> D-Glucono-1,5-lactone 6-phosphate + NADH + H+ (R10907, EC 1.1.1.363). Catalysed by glucose-6-phosphate 1-dehydrogenase: zwf.
Step 2: D-Glucono-1,5-lactone 6-phosphate => 6-Phospho-D-gluconate. D-Glucono-1,5-lactone 6-phosphate + H2O <=> 6-Phospho-D-gluconate (R02035, EC 3.1.1.31). Catalysed by 6-phosphogluconolactonase: pgl (KCMC57_up19190).
Step 3: 6-Phospho-D-gluconate => D-Ribulose 5-phosphate. 6-Phospho-D-gluconate + NADP+ <=> D-Ribulose 5-phosphate + CO2 + NADPH + H+ (R01528, EC 1.1.1.44). Catalysed by 6-phosphogluconate dehydrogenase: gnd (KCMC57_up31700). Alternatively: 6-Phospho-D-gluconate + NAD+ <=> D-Ribulose 5-phosphate + CO2 + NADH + H+ (R10221, EC 1.1.1.343). Catalysed by 6-phosphogluconate dehydrogenase: gnd.

[Glycine cleavage system (module M00621, complete in this genome)]
Step 1: Glycine + Lipoylprotein <=> [Protein]-S8-aminomethyldihydrolipoyllysine + CO2 (R03425, EC 1.4.4.2). Catalysed by glycine cleavage system P protein (glycine dehydrogenase): gcvP (KCMC57_up55790).
Step 2: [Protein]-S8-aminomethyldihydrolipoyllysine + Tetrahydrofolate <=> Dihydrolipoylprotein + 5,10-Methylenetetrahydrofolate + Ammonia (R04125, EC 2.1.2.10). Catalysed by glycine cleavage system T protein (aminomethyltransferase): gcvT (KCMC57_up23330).
Step 3: Dihydrolipoylprotein => Lipoylprotein. Dihydrolipoylprotein + NAD+ <=> Lipoylprotein + NADH + H+ (R03815, EC 1.8.1.4). Catalysed by dihydrolipoyl dehydrogenase: lpdA_1 (KCMC57_up06410), lpdA_2 (KCMC57_up48010).
Step 4: From the substrate of step 2: Glycine + Tetrahydrofolate => Ammonia + 5,10-Methylenetetrahydrofolate. Glycine + Tetrahydrofolate + NAD+ <=> 5,10-Methylenetetrahydrofolate + Ammonia + CO2 + NADH + H+ (R01221, EC 1.4.1.27). Catalysed by glycine cleavage system P protein (glycine dehydrogenase): gcvP; dihydrolipoyl dehydrogenase: lpdA_1, lpdA_2; glycine cleavage system T protein (aminomethyltransferase): gcvT; glycine cleavage system H protein: gcvH (KCMC57_up23340).

[Serine biosynthesis, glycerate-3P => serine (module M00020, complete in this genome)]
Step 1: 3-Phospho-D-glycerate => 3-Phosphonooxypyruvate. 3-Phospho-D-glycerate + NAD+ <=> 3-Phosphonooxypyruvate + NADH + H+ (R01513, EC 1.1.1.95). Catalysed by D-3-phosphoglycerate dehydrogenase / 2-oxoglutarate reductase: serA (KCMC57_up23010).
Step 2: 3-Phosphonooxypyruvate => O-Phospho-L-serine. O-Phospho-L-serine + 2-Oxoglutarate <=> 3-Phosphonooxypyruvate + L-Glutamate (R04173, EC 2.6.1.52). Catalysed by phosphoserine aminotransferase: serC (KCMC57_up28630).
Step 3: O-Phospho-L-serine => L-Serine. O-Phospho-L-serine + H2O <=> L-Serine + Orthophosphate (R00582, EC 3.1.3.3). Catalysed by phosphoserine phosphatase: serB (KCMC57_up17650).

[Pentose phosphate pathway, non-oxidative phase, fructose-6P => ribose-5P (module M00007, complete in this genome)]
Step 1: D-Fructose 6-phosphate + D-Glyceraldehyde 3-phosphate <=> D-Erythrose 4-phosphate + D-Xylulose 5-phosphate. Reaction R01067.
Step 2: D-Erythrose 4-phosphate + D-Fructose 6-phosphate <=> Sedoheptulose 7-phosphate + D-Glyceraldehyde 3-phosphate. Sedoheptulose 7-phosphate + D-Glyceraldehyde 3-phosphate <=> D-Erythrose 4-phosphate + D-Fructose 6-phosphate (R08575, EC 2.2.1.2). Catalysed by transaldolase: tal_1 (KCMC57_up19160), tal_2 (KCMC57_up34030).
Step 3: Sedoheptulose 7-phosphate + D-Glyceraldehyde 3-phosphate <=> D-Ribose 5-phosphate + D-Xylulose 5-phosphate. Reaction R01641.
Step 4: D-Xylulose 5-phosphate <=> D-Ribulose 5-phosphate. D-Ribulose 5-phosphate <=> D-Xylulose 5-phosphate (R01529, EC 5.1.3.1). Catalysed by ribulose-phosphate 3-epimerase: rpe (KCMC57_up08150).
Step 5: D-Ribulose 5-phosphate <=> D-Ribose 5-phosphate. D-Ribose 5-phosphate <=> D-Ribulose 5-phosphate (R01056, EC 5.3.1.6). Catalysed by ribose 5-phosphate isomerase B: KCMC57_up44040.

[Citrate cycle, first carbon oxidation, oxaloacetate => 2-oxoglutarate (module M00010, complete in this genome)]
Step 1: Oxaloacetate + Acetyl-CoA <=> Citrate. Reaction R00351.
Step 2: Citrate => Isocitrate. Citrate <=> cis-Aconitate + H2O (R01325, EC 4.2.1.3). Catalysed by aconitate hydratase A / 2-methylisocitrate dehydratase: acnA (KCMC57_up43950). Then: Isocitrate <=> cis-Aconitate + H2O (R01900, EC 4.2.1.3). Catalysed by aconitate hydratase A / 2-methylisocitrate dehydratase: acnA. Alternatively: Citrate <=> Isocitrate (R01324, EC 4.2.1.3). Catalysed by aconitate hydratase A / 2-methylisocitrate dehydratase: acnA.
Step 3: Isocitrate => 2-Oxoglutarate. Isocitrate + NADP+ <=> Oxalosuccinate + NADPH + H+ (R01899, EC 1.1.1.42). Catalysed by isocitrate dehydrogenase: KCMC57_up12220. Then: Oxalosuccinate <=> 2-Oxoglutarate + CO2 (R00268, EC 1.1.1.42). Catalysed by isocitrate dehydrogenase: KCMC57_up12220. Alternatively: Isocitrate + NADP+ <=> 2-Oxoglutarate + CO2 + NADPH + H+ (R00267, EC 1.1.1.42). Catalysed by isocitrate dehydrogenase: KCMC57_up12220.

[C4-dicarboxylic acid cycle, NADP - malic enzyme type (module M00172, partly present)]
Step 1: Phosphoenolpyruvate => Oxaloacetate. Orthophosphate + Oxaloacetate <=> H2O + Phosphoenolpyruvate + CO2 (R00345, EC 4.1.1.31). Catalysed by phosphoenolpyruvate carboxylase: ppc (KCMC57_up27090).
Step 2: Oxaloacetate <=> (S)-Malate. Reaction R00343.
Step 3: (S)-Malate <=> Pyruvate + CO2. Reaction R00216.
Step 4: Pyruvate => Phosphoenolpyruvate. ATP + Pyruvate + Orthophosphate <=> AMP + Phosphoenolpyruvate + Diphosphate (R00206, EC 2.7.9.1). Catalysed by pyruvate, orthophosphate dikinase: ppdK (KCMC57_up45050).

[Further reactions]
* Acetyl-CoA => Malonyl-CoA. ATP + Acetyl-CoA + HCO3- <=> ADP + Orthophosphate + Malonyl-CoA (R00742, EC 6.4.1.2). Catalysed by acetyl-CoA carboxylase, biotin carboxylase subunit: accC (KCMC57_up05410).
* Succinate <=> Fumarate. Quinone + Succinate <=> Hydroquinone + Fumarate (R02164, EC 1.3.5.1). Catalysed by succinate dehydrogenase flavoprotein subunit: sdhA (KCMC57_up39950).
* Fumarate <=> (S)-Malate. (S)-Malate <=> Fumarate + H2O (R01082, EC 4.2.1.2). Catalysed by fumarate hydratase, class I: KCMC57_up26300.
* Succinate <=> Succinyl-CoA. ATP + Succinate + CoA <=> ADP + Orthophosphate + Succinyl-CoA (R00405, EC 6.2.1.5). Catalysed by succinyl-CoA synthetase alpha subunit: sucD (KCMC57_up39720); succinyl-CoA synthetase beta subunit: sucC (KCMC57_up39710).
* D-Fructose 1,6-bisphosphate => D-Fructose 6-phosphate. D-Fructose 1,6-bisphosphate + H2O <=> D-Fructose 6-phosphate + Orthophosphate (R00762, EC 3.1.3.11). Catalysed by fructose-1,6-bisphosphatase II: glpX (KCMC57_up26270).
* Acetyl phosphate <=> Acetyl-CoA. Acetyl-CoA + Orthophosphate <=> CoA + Acetyl phosphate (R00230, EC 2.3.1.8). Catalysed by phosphate acetyltransferase: pta (KCMC57_up23500).
* 5,10-Methylenetetrahydrofolate => 5-Methyltetrahydrofolate. 5-Methyltetrahydrofolate + NAD+ <=> 5,10-Methylenetetrahydrofolate + NADH + H+ (R07168, EC 1.5.1.54). Catalysed by methylenetetrahydrofolate reductase (NADH): metF (KCMC57_up48720).
* 3-Oxopropanoate => Acetyl-CoA. 3-Oxopropanoate + CoA + NAD+ <=> Acetyl-CoA + CO2 + NADH + H+ (R00705, EC 1.2.1.18, 1.2.1.27). Catalysed by malonate-semialdehyde dehydrogenase (acetylating) / methylmalonate-semialdehyde dehydrogenase: KCMC57_up21960.
* 3-Oxopropanoate => Acetyl-CoA. 3-Oxopropanoate + CoA + NADP+ <=> Acetyl-CoA + CO2 + NADPH + H+ (R00706, EC 1.2.1.18). Catalysed by malonate-semialdehyde dehydrogenase (acetylating) / methylmalonate-semialdehyde dehydrogenase: KCMC57_up21960.
* (Z)-But-2-ene-1,2,3-tricarboxylate <=> (2S,3R)-3-Hydroxybutane-1,2,3-tricarboxylate. (2S,3R)-3-Hydroxybutane-1,2,3-tricarboxylate <=> (Z)-But-2-ene-1,2,3-tricarboxylate + H2O (R04425, EC 4.2.1.99). Catalysed by aconitate hydratase A / 2-methylisocitrate dehydratase: acnA.
* (S)-Malate <=> Acetyl-CoA + Glyoxylate. (S)-Malate + CoA <=> Acetyl-CoA + H2O + Glyoxylate (R00472, EC 2.3.3.9). Catalysed by malate synthase: aceB (KCMC57_up11820).
* Pyruvate => Acetyl-CoA. Pyruvate + CoA + NAD+ <=> Acetyl-CoA + CO2 + NADH + H+ (R00209, EC 1.2.1.104). Catalysed by pyruvate dehydrogenase E1 component subunit alpha: pdhA_1 (KCMC57_up04730); pyruvate dehydrogenase E1 component: aceE (KCMC57_up45540); dihydrolipoyl dehydrogenase: lpdA_1, lpdA_2.
* Crotonoyl-CoA => Butanoyl-CoA. Butanoyl-CoA + NADP+ <=> Crotonoyl-CoA + NADPH + H+ (R09738, EC 1.3.1.86). Catalysed by crotonyl-CoA reductase: ccrA (KCMC57_up18170).
* 2-Oxoglutarate => Succinyl-CoA. 2-Oxoglutarate + CoA + NAD+ <=> Succinyl-CoA + CO2 + NADH + H+ (R08549, EC 1.2.1.105). Catalysed by dihydrolipoyl dehydrogenase: lpdA_1, lpdA_2.
* alpha-D-Glucose 6-phosphate <=> beta-D-Fructose 6-phosphate (R02740, EC 5.3.1.9). Catalysed by glucose-6-phosphate isomerase: pgi.
* D-Gluconic acid => 6-Phospho-D-gluconate. ATP + D-Gluconic acid <=> ADP + 6-Phospho-D-gluconate (R01737, EC 2.7.1.12). Catalysed by gluconokinase: KCMC57_up55410.

[Modules complete in this genome]
* Serine biosynthesis, glycerate-3P => serine (M00020)
* Citrate cycle, first carbon oxidation, oxaloacetate => 2-oxoglutarate (M00010)
* Citrate cycle, second carbon oxidation, 2-oxoglutarate => oxaloacetate (M00011)
* Glycolysis, core module involving three-carbon compounds (M00002)
* Pentose phosphate pathway, oxidative phase, glucose-6P => ribulose-5P (M00006)
* Glycolysis (Embden-Meyerhof pathway), glucose => pyruvate (M00001)
* Pentose phosphate pathway, non-oxidative phase, fructose-6P => ribose-5P (M00007)
* Glycine cleavage system (M00621)
* Phosphate acetyltransferase-acetate kinase pathway, acetyl-CoA => acetate (M00579)
